Unconfirmed_Organism:___SEED_model (rprops/Ramlibacter--CW): Phenylalanine metabolism
Organism: an organism or community that the file does not name
4 reactions and 5 genes.
The model file names no subsystems; reactions are grouped by the subsystem or pathway that their identifiers have in BiGG, VMH, KEGG or MetaCyc, so a group may be only a fragment of its pathway.

- L-Phenylalanine + H+ => CO2 + Phenethylamine in the cytosol_0. L phenylalanine carboxy lyase phenylethylamine forming (EC 4.1.1.28, 4.1.1.53), encoded by Ga0182890_107368.
- NAD + 4 H+ + (3S)-3-Hydroxyadipyl-CoA <=> NADH + 3-Oxoadipyl-CoA in the cytosol_0. (S)-3-hydroxyacyl-CoA:NAD+ oxidoreductase (EC 1.1.1.157, 1.1.1.35), encoded by (Ga0182890_10217 and unknown gene) or Ga0182890_10217.
- 2-Oxoglutarate + L-Phenylalanine <=> L-Glutamate + Phenylpyruvate in the cytosol_0. L-Phenylalanine:2-oxoglutarate aminotransferase (EC 2.6.1.1, 2.6.1.5, 2.6.1.57), encoded by Ga0182890_10984 or (unknown gene and Ga0182890_107281).
- O2 + Phenylpyruvate => CO2 + 2-Hydroxyphenylacetate in the cytosol_0. Phenylpyruvate:oxygen oxidoreductase (hydroxylating,decarboxylating) (EC 1.13.11.27), encoded by Ga0182890_11830 or Ga0182890_11830.